Galactose metabolism in an organism or community that the file does not name
Subsystem of SRR9206077.asm1 (Gibbons-Lab/2021_microbiome_course_data), a genome-scale metabolic model of an organism or community that the file does not name. It holds 5 reactions and 4 genes.
The model file names no subsystems; reactions are grouped by the subsystem or pathway that their identifiers have in BiGG, VMH, KEGG or MetaCyc, so a group may be only a fragment of its pathway.

reaction | equation | compartment | EC | gene rule | PMID
GAL6PI: Galactose-6-phosphate isomerase | D-Galactose 6-phosphate ⇌ D-Tagatose 6-phosphate | cytosol | - | - | -
CT6PT | CTP + D-Tagatose 6-phosphate → CDP + H+ + D-Tagatose 1,6-biphosphate | cytosol | - | k141_26_182 | -
UT6PT | D-Tagatose 6-phosphate + UTP → H+ + D-Tagatose 1,6-biphosphate + UDP | cytosol | - | k141_26_182 | -
GALM2: Aldose 1-epimerase (galactose) | Beta D-Galactose → D-Galactose | cytosol | 5.1.3.3 | k141_154_2 or k141_94_27 | -
RAFGH: Raffinose galactohydrolase | H2O + Raffinose → D-Galactose + Sucrose | cytosol | 3.2.1.22 | k141_85_4 | -

Genes: k141_26_182, k141_154_2, k141_94_27, k141_85_4